# Cardiolipin Biosynthesis CL(22:5(7Z,10Z,13Z,16Z,19Z)/20:3(11Z,14Z,17Z)/18:2(9Z,12Z)/16:1(9Z)) (SMP0334771)

Organism: Mus musculus
Category: Metabolite Pathway / Metabolic

## Summary
Cardiolipin (CL) is an important component of the inner mitochondrial membrane where it constitutes about 20% of the total lipid composition. It is essential for the optimal function of numerous enzymes that are involved in mitochondrial energy metabolism (Wikipedia). Cardiolipin biosynthesis occurs mainly in the mitochondria, but there also exists an alternative synthesis route for CDP-diacylglycerol that takes place in the endoplasmic reticulum. This second route may supplement this pathway. All membrane-localized enzymes are coloured dark green in the image. First, dihydroxyacetone phosphate (or glycerone phosphate) from glycolysis is used by the cytosolic enzyme glycerol-3-phosphate dehydrogenase [NAD(+)] to synthesize sn-glycerol 3-phosphate. Second, the mitochondrial outer membrane enzyme glycerol-3-phosphate acyltransferase esterifies an acyl-group to the sn-1 position of sn-glycerol 3-phosphate to form 1-acyl-sn-glycerol 3-phosphate (lysophosphatidic acid or LPA). Third, the enzyme 1-acyl-sn-glycerol-3-phosphate acyltransferase converts LPA into phosphatidic acid (PA or 1,2-diacyl-sn-glycerol 3-phosphate) by esterifying an acyl-group to the sn-2 position of the glycerol backbone. PA is then transferred to the inner mitochondrial membrane to continue cardiolipin synthesis. Fourth, magnesium-dependent phosphatidate cytidylyltransferase catalyzes the conversion of PA into CDP-diacylglycerol. Fifth, CDP-diacylglycerol--glycerol-3-phosphate 3-phosphatidyltransferase synthesizes phosphatidylglycerophosphate (PGP). Sixth, phosphatidylglycerophosphatase and protein-tyrosine phosphatase dephosphorylates PGP to form phosphatidylglycerol (PG). Last, cardiolipin synthase catalyzes the synthesis of cardiolipin by transferring a phosphatidyl group from a second CDP-diacylglycerol to PG. It requires a divalent metal cation cofactor.

## References
PMID 3027100, PMID 3755721, PMID 3015943, PMID 1721057, PMID 16682971, PMID 16141072